Zeatin biosynthesis in Escherichia coli 2731150
Subsystem of AGORA2 Escherichia coli 2731150, a genome-scale metabolic model of Escherichia coli 2731150, version 2.01. It holds 3 reactions and 4 genes.

1. 2-Isopentenyl-diphosphate:ATP delta2-isopentenyltransferase (2IPDPIPT)
   ATP + Dimethylallyl diphosphate + proton <-> Isopentenyladenosine-5-triphosphate + Diphosphate  (cytosol)
   Genes: EC2731150_RS20100 or WP_001735770.1

2. O-Acetyl-L-serine acetate-lyase (adding N6-substituted adenine) (ASAL)
   O-Acetyl-L-serine + trans-Zeatin <-> Acetate + proton + Lupinate  (cytosol)
   Genes: WP_001735591.1 or WP_001427166.1

3. 2-Isopentenyl-diphosphate:ADP delta2-isopentenyltransferase (IPDPIPT)
   ADP + Dimethylallyl diphosphate + proton <-> Isopnetenyladenosine-5-diphosphate + Diphosphate  (cytosol)
   Genes: EC2731150_RS20100 or WP_001735770.1

Genes: EC2731150_RS20100, WP_001735770.1, WP_001735591.1, WP_001427166.1